# Biosynthesis of cofactors - Pandoraea sp. NE5 (part 1 of 2)
KEGG pathway pann01240
Organism: Pandoraea sp. NE5 (Prokaryotes > Bacteria > Betaproteobacteria > Pandoraea)
Derived from the reference map by orthology, which does not show that the pathway is active here.
Class: Pathway map

Heme biosynthesis, plants and bacteria, glutamate => heme (module M00121, complete in this genome):
1) L-Glutamate => L-Glutamyl-tRNA(Glu). tRNA(Glu) + L-Glutamate + ATP <=> L-Glutamyl-tRNA(Glu) + Diphosphate + AMP (R05578, EC 6.1.1.17). Catalysed by glutamyl-tRNA synthetase: gltX (PanNE5_41610).
2) L-Glutamyl-tRNA(Glu) => (S)-4-Amino-5-oxopentanoate. L-Glutamyl-tRNA(Glu) + NADPH + H+ <=> (S)-4-Amino-5-oxopentanoate + tRNA(Glu) + NADP+ (R04109, EC 1.2.1.70). Catalysed by glutamyl-tRNA reductase: hemA (PanNE5_19220).
3) (S)-4-Amino-5-oxopentanoate => 5-Aminolevulinate. 5-Aminolevulinate <=> (S)-4-Amino-5-oxopentanoate (R02272, EC 5.4.3.8). Catalysed by glutamate-1-semialdehyde 2,1-aminomutase: hemL_1 (PanNE5_04090), hemL_2 (PanNE5_16560).
4) 5-Aminolevulinate => Porphobilinogen. 2 5-Aminolevulinate <=> Porphobilinogen + 2 H2O (R00036, EC 4.2.1.24). Catalysed by porphobilinogen synthase: hemB (PanNE5_17830).
5) Porphobilinogen => Hydroxymethylbilane. 4 Porphobilinogen + H2O <=> Hydroxymethylbilane + 4 Ammonia (R00084, EC 2.5.1.61). Catalysed by hydroxymethylbilane synthase: hemC (PanNE5_01880).
6) Hydroxymethylbilane => Uroporphyrinogen III. Hydroxymethylbilane <=> Uroporphyrinogen III + H2O (R03165, EC 4.2.1.75). Catalysed by uroporphyrinogen III methyltransferase / synthase: PanNE5_01860.
7) Uroporphyrinogen III => Coproporphyrinogen III. Uroporphyrinogen III <=> Coproporphyrinogen III + 4 CO2 (R03197, EC 4.1.1.37). Catalysed by uroporphyrinogen decarboxylase: hemE (PanNE5_16110).
8) Coproporphyrinogen III => Protoporphyrinogen IX. Coproporphyrinogen III + Oxygen <=> Protoporphyrinogen IX + 2 CO2 + 2 H2O (R03220, EC 1.3.3.3). Catalysed by coproporphyrinogen III oxidase: hemF (PanNE5_25120). Alternatively: Coproporphyrinogen III + 2 S-Adenosyl-L-methionine <=> Protoporphyrinogen IX + 2 CO2 + 2 L-Methionine + 2 5'-Deoxyadenosine (R06895, EC 1.3.98.3). Catalysed by oxygen-independent coproporphyrinogen III oxidase: hemN-2 (PanNE5_12160).
9) Protoporphyrinogen IX => Protoporphyrin. Protoporphyrinogen IX + 3 Acceptor <=> Protoporphyrin + 3 Reduced acceptor (R12605, EC 1.3.99.-). Catalysed by protoporphyrinogen IX oxidase: PanNE5_05700, PanNE5_17450.
10) Protoporphyrin => Heme. Protoporphyrin + Fe2+ <=> Heme + 2 H+ (R00310, EC 4.98.1.1). Catalysed by protoporphyrin/coproporphyrin ferrochelatase: hemH (PanNE5_23450).

Cobalamin biosynthesis, cobyrinate a,c-diamide => cobalamin (module M00122, complete in this genome):
1) Cob(II)yrinate a,c diamide => Adenosyl cobyrinate a,c diamide. 2 ATP + 2 Cob(II)yrinate a,c diamide + [Reduced NADPH---hemoprotein reductase] <=> 2 Triphosphate + 2 Adenosyl cobyrinate a,c diamide + [Oxidized NADPH---hemoprotein reductase] (R12184, EC 2.5.1.17). Catalysed by cob(I)alamin adenosyltransferase: PanNE5_23340; cob(I)alamin adenosyltransferase: cobO (PanNE5_02180).
2) Adenosyl cobyrinate a,c diamide => Adenosyl cobyrinate hexaamide. Adenosyl cobyrinate a,c diamide + 4 L-Glutamine + 4 ATP + 4 H2O <=> Adenosyl cobyrinate hexaamide + 4 L-Glutamate + 4 Orthophosphate + 4 ADP (R05225, EC 6.3.5.10). Catalysed by adenosylcobyric acid synthase: cobQ (PanNE5_02080).
3) Adenosyl cobyrinate hexaamide => Adenosyl cobinamide. ATP + Adenosyl cobyrinate hexaamide + (R)-1-Aminopropan-2-ol <=> ADP + Orthophosphate + Adenosyl cobinamide (R07302, EC 6.3.1.10). Catalysed by cobalamin biosynthesis protein CobC: cobC (PanNE5_02110); adenosylcobinamide-phosphate synthase: cobD_1 (PanNE5_02100), cobD_2 (PanNE5_43490).
4) Adenosyl cobinamide => Adenosyl cobinamide phosphate. Adenosyl cobinamide + ATP <=> Adenosyl cobinamide phosphate + ADP (R05221, EC 2.7.1.156). Catalysed by adenosylcobinamide kinase / adenosylcobinamide-phosphate guanylyltransferase: PanNE5_02090. Alternatively: Adenosyl cobinamide + GTP <=> Adenosyl cobinamide phosphate + GDP (R06558, EC 2.7.1.156). Catalysed by adenosylcobinamide kinase / adenosylcobinamide-phosphate guanylyltransferase: PanNE5_02090.
* Alternative to steps 3-4: Adenosyl cobyrinate hexaamide => Adenosyl cobinamide phosphate. Adenosyl cobyrinate hexaamide + D-1-Aminopropan-2-ol O-phosphate + ATP <=> Adenosyl cobinamide phosphate + ADP + Orthophosphate (R06529, EC 6.3.1.10). Catalysed by cobalamin biosynthesis protein CobC: cobC; adenosylcobinamide-phosphate synthase: cobD_1, cobD_2.
5) Adenosyl cobinamide phosphate => Adenosine-GDP-cobinamide. Adenosyl cobinamide phosphate + GTP <=> Adenosine-GDP-cobinamide + Diphosphate (R05222, EC 2.7.7.62). Catalysed by adenosylcobinamide kinase / adenosylcobinamide-phosphate guanylyltransferase: PanNE5_02090.
6) New starting compound: Dimethylbenzimidazole => N1-(5-Phospho-alpha-D-ribosyl)-5,6-dimethylbenzimidazole. Nicotinate D-ribonucleotide + Dimethylbenzimidazole <=> Nicotinate + N1-(5-Phospho-alpha-D-ribosyl)-5,6-dimethylbenzimidazole + H+ (R04148, EC 2.4.2.21). Catalysed by nicotinate-nucleotide--dimethylbenzimidazole phosphoribosyltransferase: cobT (PanNE5_02170).
7) N1-(5-Phospho-alpha-D-ribosyl)-5,6-dimethylbenzimidazole => alpha-Ribazole. N1-(5-Phospho-alpha-D-ribosyl)-5,6-dimethylbenzimidazole + H2O <=> alpha-Ribazole + Orthophosphate (R04594, EC 3.1.3.73). Catalysed by alpha-ribazole phosphatase: PanNE5_02150.
8) Adenosine-GDP-cobinamide + alpha-Ribazole => Cobamide coenzyme. Cobamide coenzyme + GMP <=> Adenosine-GDP-cobinamide + alpha-Ribazole (R05223, EC 2.7.8.26). Catalysed by adenosylcobinamide-GDP ribazoletransferase: cobS_1 (PanNE5_02160).

Ubiquinone biosynthesis, prokaryotes, chorismate (+ polyprenyl-PP) => ubiquinol (module M00117, complete in this genome):
1) Chorismate <=> 4-Hydroxybenzoate. 4-Hydroxybenzoate + Pyruvate <=> Chorismate (R01302, EC 4.1.3.40). Catalysed by chorismate lyase: ubiC (PanNE5_42970).
2) 4-Hydroxybenzoate + all-trans-Polyprenyl diphosphate => 4-Hydroxy-3-polyprenylbenzoate. all-trans-Polyprenyl diphosphate + 4-Hydroxybenzoate <=> 4-Hydroxy-3-polyprenylbenzoate + Diphosphate (R05000, EC 2.5.1.39). Catalysed by 4-hydroxybenzoate polyprenyltransferase: ubiA (PanNE5_23240).
3) 4-Hydroxy-3-polyprenylbenzoate => 2-Polyprenylphenol. 2-Polyprenylphenol + CO2 <=> 4-Hydroxy-3-polyprenylbenzoate (R04985, EC 4.1.1.98). Catalysed by 4-hydroxy-3-polyprenylbenzoate decarboxylase: ubiD (PanNE5_04280); flavin prenyltransferase: ubiX_1 (PanNE5_19180).
4) 2-Polyprenylphenol => 2-Polyprenyl-6-hydroxyphenol. 2-Polyprenylphenol + NADPH + H+ + Oxygen <=> 2-Polyprenyl-6-hydroxyphenol + NADP+ + H2O (R08768, EC 1.14.13.240). Catalysed by 2-polyprenylphenol 6-hydroxylase: PanNE5_19300.
5) 2-Polyprenyl-6-hydroxyphenol => 2-Polyprenyl-6-methoxyphenol. 2-Polyprenyl-6-hydroxyphenol + S-Adenosyl-L-methionine <=> 2-Polyprenyl-6-methoxyphenol + S-Adenosyl-L-homocysteine (R08769, EC 2.1.1.222). Catalysed by 2-polyprenyl-6-hydroxyphenyl methylase / 3-demethylubiquinone-9 3-methyltransferase: ubiG (PanNE5_43630).
6) 2-Polyprenyl-6-methoxyphenol => 2-Methoxy-6-all-trans-polyprenyl-1,4-benzoquinol. 2-Polyprenyl-6-methoxyphenol + Oxygen <=> 2-Methoxy-6-all-trans-polyprenyl-1,4-benzoquinol + H2O (R12658, EC 1.14.13.-). Catalysed by 2-octaprenyl-6-methoxyphenol hydroxylase: ubiH (PanNE5_20610).
7) 2-Methoxy-6-all-trans-polyprenyl-1,4-benzoquinol => 5-Methoxy-2-methyl-3-(all-trans-polyprenyl)benzene-1,4-diol. S-Adenosyl-L-methionine + 2-Methoxy-6-all-trans-polyprenyl-1,4-benzoquinol <=> S-Adenosyl-L-homocysteine + 5-Methoxy-2-methyl-3-(all-trans-polyprenyl)benzene-1,4-diol (R09737, EC 2.1.1.201). Catalysed by demethylmenaquinone methyltransferase / 2-methoxy-6-polyprenyl-1,4-benzoquinol methylase: ubiE_1 (PanNE5_06130).
8) 5-Methoxy-2-methyl-3-(all-trans-polyprenyl)benzene-1,4-diol => 3-Demethylubiquinol. 5-Methoxy-2-methyl-3-(all-trans-polyprenyl)benzene-1,4-diol + Reduced acceptor + Oxygen <=> 3-Demethylubiquinol + Acceptor + H2O (R12067, EC 1.14.99.60). Catalysed by 3-demethoxyubiquinol 3-hydroxylase: coq7 (PanNE5_19680).
9) 3-Demethylubiquinol => Ubiquinol. S-Adenosyl-L-methionine + 3-Demethylubiquinol <=> S-Adenosyl-L-homocysteine + Ubiquinol (R12657, EC 2.1.1.64). Catalysed by 2-polyprenyl-6-hydroxyphenyl methylase / 3-demethylubiquinone-9 3-methyltransferase: ubiG.

Tetrahydrofolate biosynthesis, GTP => THF (module M00126, complete in this genome):
1) GTP => Formamidopyrimidine nucleoside triphosphate. GTP + H2O <=> Formamidopyrimidine nucleoside triphosphate (R00428, EC 3.5.4.16). Catalysed by GTP cyclohydrolase IA: folE_1 (PanNE5_26090), folE_2 (PanNE5_30980); GTP cyclohydrolase IB: folE2 (PanNE5_30300).
2) Formamidopyrimidine nucleoside triphosphate => 2,5-Diaminopyrimidine nucleoside triphosphate. Formamidopyrimidine nucleoside triphosphate + H2O <=> 2,5-Diaminopyrimidine nucleoside triphosphate + Formate (R05046, EC 3.5.4.16). Catalysed by GTP cyclohydrolase IA: folE_1, folE_2; GTP cyclohydrolase IB: folE2.
3) 2,5-Diaminopyrimidine nucleoside triphosphate <=> 2,5-Diamino-6-(5'-triphosphoryl-3',4'-trihydroxy-2'-oxopentyl)-amino-4-oxopyrimidine (R05048, EC 3.5.4.16). Catalysed by GTP cyclohydrolase IA: folE_1, folE_2; GTP cyclohydrolase IB: folE2.
4) 2,5-Diamino-6-(5'-triphosphoryl-3',4'-trihydroxy-2'-oxopentyl)-amino-4-oxopyrimidine => 7,8-Dihydroneopterin 3'-triphosphate. 7,8-Dihydroneopterin 3'-triphosphate + H2O <=> 2,5-Diamino-6-(5'-triphosphoryl-3',4'-trihydroxy-2'-oxopentyl)-amino-4-oxopyrimidine (R04639, EC 3.5.4.16). Catalysed by GTP cyclohydrolase IA: folE_1, folE_2; GTP cyclohydrolase IB: folE2.
5) 7,8-Dihydroneopterin 3'-triphosphate => Dihydroneopterin phosphate. 7,8-Dihydroneopterin 3'-triphosphate + H2O <=> Dihydroneopterin phosphate + Diphosphate (R04638, EC 3.6.1.67). Catalysed by dihydroneopterin triphosphate diphosphatase: ntpA (PanNE5_06040).
6) Dihydroneopterin phosphate => 7,8-Dihydroneopterin. Reaction R04621. No gene is listed for this step.
7) 7,8-Dihydroneopterin => 6-(Hydroxymethyl)-7,8-dihydropterin. 7,8-Dihydroneopterin <=> Glycolaldehyde + 6-(Hydroxymethyl)-7,8-dihydropterin (R03504, EC 4.1.2.25). Catalysed by 7,8-dihydroneopterin aldolase/epimerase/oxygenase: folB (PanNE5_10710).
8) 6-(Hydroxymethyl)-7,8-dihydropterin => 6-Hydroxymethyl-7,8-dihydropterin diphosphate. ATP + 6-(Hydroxymethyl)-7,8-dihydropterin <=> AMP + 6-Hydroxymethyl-7,8-dihydropterin diphosphate (R03503, EC 2.7.6.3). Catalysed by 2-amino-4-hydroxy-6-hydroxymethyldihydropteridine diphosphokinase: folK (PanNE5_23590).
9) From the product of step 7: 6-(Hydroxymethyl)-7,8-dihydropterin => Dihydropteroate. 6-(Hydroxymethyl)-7,8-dihydropterin + 4-Aminobenzoate <=> Dihydropteroate + H2O (R03066, EC 2.5.1.15). Catalysed by dihydropteroate synthase: folP (PanNE5_29190).
10) From the product of step 8: 6-Hydroxymethyl-7,8-dihydropterin diphosphate => Dihydropteroate. 6-Hydroxymethyl-7,8-dihydropterin diphosphate + 4-Aminobenzoate <=> Diphosphate + Dihydropteroate (R03067, EC 2.5.1.15). Catalysed by dihydropteroate synthase: folP.
11) Dihydropteroate => Dihydrofolate. ATP + Dihydropteroate + L-Glutamate <=> ADP + Orthophosphate + Dihydrofolate (R02237, EC 6.3.2.12, 6.3.2.17). Catalysed by dihydrofolate synthase / folylpolyglutamate synthase: folC (PanNE5_41700).
12) Dihydrofolate <=> Tetrahydrofolate. Tetrahydrofolate + NAD+ <=> Dihydrofolate + NADH + H+ (R00936, EC 1.5.1.3). Catalysed by dihydrofolate reductase: folA (PanNE5_43360). Alternatively: Tetrahydrofolate + NADP+ <=> Dihydrofolate + NADPH + H+ (R00939, EC 1.5.1.3). Catalysed by dihydrofolate reductase: folA.

NAD biosynthesis, aspartate => quinolinate => NAD (module M00115, complete in this genome):
1) L-Aspartate => Iminoaspartate. L-Aspartate + Oxygen <=> Iminoaspartate + Hydrogen peroxide (R00481, EC 1.4.3.16). Catalysed by L-aspartate oxidase: nadB (PanNE5_24300). Alternatively: L-Aspartate + NAD+ <=> Iminoaspartate + NADH + H+ (R07410, EC 1.4.1.21). Catalysed by aspartate dehydrogenase: nadX (PanNE5_03790). Alternatively: L-Aspartate + NADP+ <=> Iminoaspartate + NADPH + H+ (R07407, EC 1.4.1.21). Catalysed by aspartate dehydrogenase: nadX.
2) Iminoaspartate => Quinolinate. Quinolinate + 2 H2O + Orthophosphate <=> Iminoaspartate + Glycerone phosphate (R04292, EC 2.5.1.72). Catalysed by quinolinate synthase: nadA (PanNE5_24280).
3) Quinolinate => Nicotinate D-ribonucleotide. Nicotinate D-ribonucleotide + Diphosphate + CO2 <=> Quinolinate + 5-Phospho-alpha-D-ribose 1-diphosphate (R03348, EC 2.4.2.19). Catalysed by nicotinate-nucleotide pyrophosphorylase (carboxylating): nadC_1 (PanNE5_13520), nadC_2 (PanNE5_24290).
4) Nicotinate D-ribonucleotide => Deamino-NAD+. ATP + Nicotinate D-ribonucleotide <=> Diphosphate + Deamino-NAD+ (R03005, EC 2.7.7.18). Catalysed by nicotinate-nucleotide adenylyltransferase: nadD (PanNE5_25110).
5) Deamino-NAD+ => NAD+. ATP + Deamino-NAD+ + L-Glutamine + H2O <=> AMP + Diphosphate + NAD+ + L-Glutamate (R00257, EC 6.3.5.1). Catalysed by NAD+ synthase (glutamine-hydrolysing): nadE (PanNE5_01700).

Pyrimidine ribonucleotide biosynthesis, UMP => UDP/UTP,CDP/CTP (module M00052, complete in this genome):
1) UMP <=> UDP. ATP + UMP <=> ADP + UDP (R00158, EC 2.7.4.22). Catalysed by uridylate kinase: pyrH (PanNE5_39120).
2) UDP <=> UTP. ATP + UDP <=> ADP + UTP (R00156, EC 2.7.4.6). Catalysed by nucleoside-diphosphate kinase: ndk (PanNE5_41100).
3) UTP => CTP. ATP + UTP + Ammonia <=> ADP + Orthophosphate + CTP (R00571, EC 6.3.4.2). Catalysed by CTP synthase: pyrG (PanNE5_42550). Alternatively: ATP + UTP + L-Glutamine + H2O <=> ADP + Orthophosphate + CTP + L-Glutamate (R00573, EC 6.3.4.2). Catalysed by CTP synthase: pyrG.
4) CTP <=> CDP. ATP + CDP <=> ADP + CTP (R00570, EC 2.7.4.6). Catalysed by nucleoside-diphosphate kinase: ndk.

Pantothenate biosynthesis, valine/L-aspartate => pantothenate (module M00119, complete in this genome):
1) L-Valine <=> 3-Methyl-2-oxobutanoic acid. L-Valine + 2-Oxoglutarate <=> 3-Methyl-2-oxobutanoic acid + L-Glutamate (R01214, EC 2.6.1.42). Catalysed by branched-chain amino acid aminotransferase: ilvE (PanNE5_07800).
2) 3-Methyl-2-oxobutanoic acid => 2-Dehydropantoate. 5,10-Methylenetetrahydrofolate + 3-Methyl-2-oxobutanoic acid + H2O <=> Tetrahydrofolate + 2-Dehydropantoate (R01226, EC 2.1.2.11). Catalysed by 3-methyl-2-oxobutanoate hydroxymethyltransferase: panB (PanNE5_23570).
3) 2-Dehydropantoate => (R)-Pantoate. (R)-Pantoate + NADP+ <=> 2-Dehydropantoate + NADPH + H+ (R02472, EC 1.1.1.169). Catalysed by 2-dehydropantoate 2-reductase: PanNE5_06400, panE-2 (PanNE5_17400), PanNE5_44900.
4) New starting compound: L-Aspartate => beta-Alanine. L-Aspartate <=> beta-Alanine + CO2 (R00489, EC 4.1.1.11). Catalysed by aspartate 1-decarboxylase: panD (PanNE5_02060).
5) (R)-Pantoate + beta-Alanine => Pantothenate. ATP + (R)-Pantoate + beta-Alanine <=> AMP + Diphosphate + Pantothenate (R02473, EC 6.3.2.1). Catalysed by pantoate--beta-alanine ligase: panC (PanNE5_02050).

Coenzyme A biosynthesis, pantothenate => CoA (module M00120, complete in this genome):
1) Pantothenate => D-4'-Phosphopantothenate. ATP + Pantothenate <=> ADP + D-4'-Phosphopantothenate (R03018, EC 2.7.1.33). Catalysed by type III pantothenate kinase: coaX (PanNE5_09460).
2) D-4'-Phosphopantothenate => (R)-4'-Phosphopantothenoyl-L-cysteine. CTP + D-4'-Phosphopantothenate + L-Cysteine <=> CMP + Diphosphate + (R)-4'-Phosphopantothenoyl-L-cysteine (R04231, EC 6.3.2.5). Catalysed by phosphopantothenoylcysteine decarboxylase / phosphopantothenate---cysteine ligase: coaBC (PanNE5_24190).
3) (R)-4'-Phosphopantothenoyl-L-cysteine => Pantetheine 4'-phosphate. (R)-4'-Phosphopantothenoyl-L-cysteine <=> Pantetheine 4'-phosphate + CO2 (R03269, EC 4.1.1.36). Catalysed by phosphopantothenoylcysteine decarboxylase / phosphopantothenate---cysteine ligase: coaBC.
4) Pantetheine 4'-phosphate => Dephospho-CoA. ATP + Pantetheine 4'-phosphate <=> Diphosphate + Dephospho-CoA (R03035, EC 2.7.7.3). Catalysed by pantetheine-phosphate adenylyltransferase: coaD (PanNE5_08590).
5) Dephospho-CoA => CoA. ATP + Dephospho-CoA <=> ADP + CoA (R00130, EC 2.7.1.24). Catalysed by dephospho-CoA kinase: coaE (PanNE5_19920).

Biotin biosynthesis, pimeloyl-ACP/CoA => biotin (module M00123, complete in this genome):
1) Pimeloyl-[acyl-carrier protein] => 8-Amino-7-oxononanoate. Pimeloyl-[acyl-carrier protein] + L-Alanine <=> 8-Amino-7-oxononanoate + Acyl-carrier protein + CO2 (R10124, EC 2.3.1.47). Catalysed by 8-amino-7-oxononanoate synthase: bioF (PanNE5_09880).
2) New starting compound: Pimeloyl-CoA => 8-Amino-7-oxononanoate. Pimeloyl-CoA + L-Alanine <=> 8-Amino-7-oxononanoate + CoA + CO2 (R03210, EC 2.3.1.47). Catalysed by 8-amino-7-oxononanoate synthase: bioF.
3) 8-Amino-7-oxononanoate => 7,8-Diaminononanoate. S-Adenosyl-L-methionine + 8-Amino-7-oxononanoate <=> S-Adenosyl-4-methylthio-2-oxobutanoate + 7,8-Diaminononanoate (R03231, EC 2.6.1.62). Catalysed by adenosylmethionine---8-amino-7-oxononanoate aminotransferase: bioA (PanNE5_09870).
4) 7,8-Diaminononanoate => Dethiobiotin. ATP + 7,8-Diaminononanoate + CO2 <=> ADP + Orthophosphate + Dethiobiotin (R03182, EC 6.3.3.3). Catalysed by dethiobiotin synthetase: bioD (PanNE5_09890).
5) Dethiobiotin => Biotin. Dethiobiotin + Sulfur donor + 2 S-Adenosyl-L-methionine + 2 e- + 2 H+ <=> Biotin + 2 L-Methionine + 2 5'-Deoxyadenosine (R01078, EC 2.8.1.6). Catalysed by biotin synthase: bioB (PanNE5_09900).

Molybdenum cofactor biosynthesis, GTP => molybdenum cofactor (module M00880, complete in this genome):
1) GTP => (8S)-3',8-Cyclo-7,8-dihydroguanosine 5'-triphosphate. GTP + S-Adenosyl-L-methionine + Reduced acceptor <=> (8S)-3',8-Cyclo-7,8-dihydroguanosine 5'-triphosphate + 5'-Deoxyadenosine + L-Methionine + Acceptor (R09394, EC 4.1.99.22). Catalysed by GTP 3',8-cyclase: moaA (PanNE5_22320).
2) (8S)-3',8-Cyclo-7,8-dihydroguanosine 5'-triphosphate => Precursor Z. (8S)-3',8-Cyclo-7,8-dihydroguanosine 5'-triphosphate + H2O <=> Precursor Z + Diphosphate (R11372, EC 4.6.1.17). Catalysed by cyclic pyranopterin monophosphate synthase: PanNE5_26400.
3) Precursor Z => Molybdopterin. Precursor Z + 2 Thiocarboxy-[sulfur-carrier protein] <=> Molybdopterin + 2 Sulfur-carrier protein (R09395, EC 2.8.1.12). Catalysed by molybdopterin synthase catalytic subunit: moaE (PanNE5_39520).
4) Molybdopterin => Adenylated molybdopterin. ATP + Molybdopterin <=> Diphosphate + Adenylated molybdopterin (R09726, EC 2.7.7.75). Catalysed by molybdopterin adenylyltransferase: mogA (PanNE5_43450).
5) Adenylated molybdopterin => Molybdoenzyme molybdenum cofactor. Adenylated molybdopterin + Molybdate <=> Molybdoenzyme molybdenum cofactor + AMP + H2O (R09735, EC 2.10.1.1). Catalysed by molybdopterin molybdotransferase: moeA_1 (PanNE5_22290), moeA_2 (PanNE5_39540).

Adenine ribonucleotide biosynthesis, IMP => ADP,ATP (module M00049, complete in this genome):
1) IMP => N6-(1,2-Dicarboxyethyl)-AMP. GTP + IMP + L-Aspartate <=> GDP + Orthophosphate + N6-(1,2-Dicarboxyethyl)-AMP (R01135, EC 6.3.4.4). Catalysed by adenylosuccinate synthase: purA_1 (PanNE5_06360), purA_2 (PanNE5_08940), purA_3 (PanNE5_40970).
2) N6-(1,2-Dicarboxyethyl)-AMP => AMP. N6-(1,2-Dicarboxyethyl)-AMP <=> Fumarate + AMP (R01083, EC 4.3.2.2). Catalysed by adenylosuccinate lyase: purB (PanNE5_05270).
3) AMP => ADP. ATP + AMP <=> 2 ADP (R00127, EC 2.7.4.3). Catalysed by adenylate kinase: adk (PanNE5_23910).
4) ADP => ATP. ATP + NDP <=> ADP + Nucleoside triphosphate (R00331, EC 2.7.4.6). Catalysed by nucleoside-diphosphate kinase: ndk.

Lipoic acid biosynthesis, plants and bacteria, octanoyl-ACP => dihydrolipoyl-E2/H (module M00881, complete in this genome):
1) Octanoyl-[acp] => [Lipoyl-carrier protein E2]-N6-octanoyl-L-lysine. Octanoyl-[acp] + Lipoyl-carrier protein E2 <=> [Lipoyl-carrier protein E2]-N6-octanoyl-L-lysine + Acyl-carrier protein (R12427, EC 2.3.1.181). Catalysed by lipoyl(octanoyl) transferase: lipB (PanNE5_09310).
2) [Lipoyl-carrier protein E2]-N6-octanoyl-L-lysine => Enzyme N6-(dihydrolipoyl)lysine. [Lipoyl-carrier protein E2]-N6-octanoyl-L-lysine + [Fe-S] cluster scaffold protein carrying a [4Fe-4S]2+ cluster + 2 S-Adenosyl-L-methionine + 2 Reduced [2Fe-2S] ferredoxin + 8 H+ <=> Enzyme N6-(dihydrolipoyl)lysine + [Fe-S] cluster scaffold protein + 2 Hydrogen sulfide + 4 Fe2+ + 2 L-Methionine + 2 5'-Deoxyadenosine + 2 Oxidized [2Fe-2S] ferredoxin (R12423, EC 2.8.1.8). Catalysed by lipoyl synthase: lipA (PanNE5_09300).
3) From the substrate of step 1: Octanoyl-[acp] => [Glycine cleavage system H]-N6-octanoyl-L-lysine. Octanoyl-[acp] + Glycine cleavage system H <=> [Glycine cleavage system H]-N6-octanoyl-L-lysine + Acyl-carrier protein (R12428, EC 2.3.1.181). Catalysed by lipoyl(octanoyl) transferase: lipB.
4) [Glycine cleavage system H]-N6-octanoyl-L-lysine => Dihydrolipoylprotein. [Glycine cleavage system H]-N6-octanoyl-L-lysine + [Fe-S] cluster scaffold protein carrying a [4Fe-4S]2+ cluster + 2 S-Adenosyl-L-methionine + 2 Reduced [2Fe-2S] ferredoxin + 8 H+ <=> Dihydrolipoylprotein + [Fe-S] cluster scaffold protein + 2 Hydrogen sulfide + 4 Fe2+ + 2 L-Methionine + 2 5'-Deoxyadenosine + 2 Oxidized [2Fe-2S] ferredoxin (R12424, EC 2.8.1.8). Catalysed by lipoyl synthase: lipA.

Glutathione biosynthesis, glutamate => glutathione (module M00118, complete in this genome):
1) L-Glutamate => gamma-L-Glutamyl-L-cysteine. ATP + L-Glutamate + L-Cysteine <=> ADP + Orthophosphate + gamma-L-Glutamyl-L-cysteine (R00894, EC 6.3.2.2). Catalysed by glutamate---cysteine ligase: gshA_1 (PanNE5_09130), gshA_2 (PanNE5_33300).
2) gamma-L-Glutamyl-L-cysteine => Glutathione. ATP + gamma-L-Glutamyl-L-cysteine + Glycine <=> ADP + Orthophosphate + Glutathione (R00497, EC 6.3.2.3). Catalysed by glutathione synthase: gshB (PanNE5_09110).

Riboflavin biosynthesis, plants and bacteria, GTP => riboflavin/FMN/FAD (module M00125, partly present):
1) GTP => 2,5-Diamino-6-(5-phospho-D-ribosylamino)pyrimidin-4(3H)-one. GTP + 4 H2O <=> Formate + 2,5-Diamino-6-(5-phospho-D-ribosylamino)pyrimidin-4(3H)-one + 2 Orthophosphate (R00425, EC 3.5.4.25). Catalysed by GTP cyclohydrolase II: ribA (PanNE5_44330); 3,4-dihydroxy 2-butanone 4-phosphate synthase / GTP cyclohydrolase II: ribBA (PanNE5_04230).
